Pathway: Nucleotide metabolism - Brucella melitensis bv. 1 16M
KEGG pathway bmel01232
Organism: Brucella melitensis bv. 1 16M (Prokaryotes > Bacteria > Alphaproteobacteria > Brucella)
Genes are placed on KEGG's reference pathway by orthology. The organism may not use every step.
Class: Pathway map

## Deoxyribonucleotide biosynthesis, ADP/GDP/CDP/UDP => dATP/dGTP/dCTP/dUTP (module M00053, complete in this genome)
Step 1: ADP => dADP. dADP + Thioredoxin disulfide + H2O <=> Thioredoxin + ADP (R02017, EC 1.17.4.1). Catalysed by ribonucleoside-diphosphate reductase alpha chain: DK63_2322, DK63_480; ribonucleoside-diphosphate reductase beta chain: DK63_2323.
Step 2: dADP <=> dATP. ATP + dADP <=> ADP + dATP (R01137, EC 2.7.4.6). Catalysed by nucleoside-diphosphate kinase: DK63_149.
Step 3: New starting compound: GDP => dGDP. dGDP + Thioredoxin disulfide + H2O <=> GDP + Thioredoxin (R02019, EC 1.17.4.1). Catalysed by ribonucleoside-diphosphate reductase alpha chain: DK63_2322, DK63_480; ribonucleoside-diphosphate reductase beta chain: DK63_2323.
Step 4: dGDP <=> dGTP. ATP + dGDP <=> ADP + dGTP (R01857, EC 2.7.4.6). Catalysed by nucleoside-diphosphate kinase: DK63_149.
Step 5: New starting compound: CDP => dCDP. dCDP + Thioredoxin disulfide + H2O <=> Thioredoxin + CDP (R02024, EC 1.17.4.1). Catalysed by ribonucleoside-diphosphate reductase alpha chain: DK63_2322, DK63_480; ribonucleoside-diphosphate reductase beta chain: DK63_2323.
Step 6: dCDP <=> dCTP. ATP + dCDP <=> ADP + dCTP (R02326, EC 2.7.4.6). Catalysed by nucleoside-diphosphate kinase: DK63_149.
Step 7: New starting compound: UDP <=> dUDP. dUDP + Thioredoxin disulfide + H2O <=> Thioredoxin + UDP (R02018, EC 1.17.4.1). Catalysed by ribonucleoside-diphosphate reductase alpha chain: DK63_2322, DK63_480; ribonucleoside-diphosphate reductase beta chain: DK63_2323.
Step 8: dUDP <=> dUTP. ATP + dUDP <=> ADP + dUTP (R02331, EC 2.7.4.6). Catalysed by nucleoside-diphosphate kinase: DK63_149.

## Pyrimidine deoxyribonucleotide biosynthesis, UDP => dTTP (module M00938, complete in this genome)
Step 1: UDP <=> dUDP. Reaction R02018 (DK63_2322, DK63_480, DK63_2323), as in step 7 of module M00053.
Step 2: dUDP <=> dUTP. Reaction R02331 (DK63_149), as in step 8 of module M00053.
Step 3: dUTP => dUMP. dUTP + H2O <=> dUMP + Diphosphate (R02100, EC 3.6.1.23). Catalysed by dUTP diphosphatase: dut (DK63_1076).
Step 4: dUMP => dTMP. dUMP + 5,10-Methylenetetrahydrofolate <=> Dihydrofolate + dTMP (R02101, EC 2.1.1.45). Catalysed by thymidylate synthase: thyA (DK63_817).
Step 5: dTMP => dTDP. ATP + dTMP <=> ADP + dTDP (R02094, EC 2.7.4.9). Catalysed by dTMP kinase: tmk (DK63_432).
Step 6: dTDP <=> dTTP. ATP + dTDP <=> ADP + dTTP (R02093, EC 2.7.4.6). Catalysed by nucleoside-diphosphate kinase: DK63_149.

## Guanine ribonucleotide biosynthesis, IMP => GDP,GTP (module M00050, complete in this genome)
Step 1: IMP => Xanthosine 5'-phosphate. IMP + NAD+ + H2O <=> Xanthosine 5'-phosphate + NADH + H+ (R01130, EC 1.1.1.205). Catalysed by IMP dehydrogenase: guaB (DK63_2352).
Step 2: Xanthosine 5'-phosphate => GMP. ATP + Xanthosine 5'-phosphate + Ammonia <=> AMP + Diphosphate + GMP (R01230, EC 6.3.5.2). Catalysed by GMP synthase (glutamine-hydrolysing): guaA (DK63_2362). Alternatively: ATP + Xanthosine 5'-phosphate + L-Glutamine + H2O <=> AMP + Diphosphate + GMP + L-Glutamate (R01231, EC 6.3.5.2). Catalysed by GMP synthase (glutamine-hydrolysing): guaA.
Step 3: GMP <=> GDP. ATP + GMP <=> ADP + GDP (R00332, EC 2.7.4.8). Catalysed by guanylate kinase: gmk (DK63_2017).
Step 4: GDP <=> GTP. ATP + GDP <=> ADP + GTP (R00330, EC 2.7.4.6). Catalysed by nucleoside-diphosphate kinase: DK63_149.

## Pyrimidine ribonucleotide biosynthesis, UMP => UDP/UTP,CDP/CTP (module M00052, complete in this genome)
Step 1: UMP <=> UDP. ATP + UMP <=> ADP + UDP (R00158, EC 2.7.4.22). Catalysed by uridylate kinase: pyrH (DK63_595).
Step 2: UDP <=> UTP. ATP + UDP <=> ADP + UTP (R00156, EC 2.7.4.6). Catalysed by nucleoside-diphosphate kinase: DK63_149.
Step 3: UTP => CTP. ATP + UTP + Ammonia <=> ADP + Orthophosphate + CTP (R00571, EC 6.3.4.2). Catalysed by CTP synthase: pyrG (DK63_571). Alternatively: ATP + UTP + L-Glutamine + H2O <=> ADP + Orthophosphate + CTP + L-Glutamate (R00573, EC 6.3.4.2). Catalysed by CTP synthase: pyrG.
Step 4: CTP <=> CDP. ATP + CDP <=> ADP + CTP (R00570, EC 2.7.4.6). Catalysed by nucleoside-diphosphate kinase: DK63_149.

## Adenine ribonucleotide degradation, AMP => Urate (module M00958, complete in this genome)
Step 1: AMP => IMP. Reaction R00181. No gene is listed for this step.
Step 2: IMP => Inosine. IMP + H2O <=> Inosine + Orthophosphate (R01126, EC 3.1.3.5). Catalysed by 5'/3'-nucleotidase: surE (DK63_332).
Step 3: From the substrate of step 1: AMP => Adenosine. AMP + H2O <=> Adenosine + Orthophosphate (R00183, EC 3.1.3.5). Catalysed by 5'/3'-nucleotidase: surE.
Step 4: Adenosine => Inosine. Adenosine + H2O <=> Inosine + Ammonia (R01560, EC 3.5.4.4). Catalysed by purine-nucleoside/S-methyl-5'-thioadenosine phosphorylase / adenosine deaminase: DK63_936.
Step 5: Inosine <=> Hypoxanthine. Inosine + Orthophosphate <=> Hypoxanthine + alpha-D-Ribose 1-phosphate (R01863, EC 2.4.2.1). Catalysed by purine-nucleoside/S-methyl-5'-thioadenosine phosphorylase / adenosine deaminase: DK63_936.
Step 6: Hypoxanthine => Xanthine. Hypoxanthine + NAD+ + H2O <=> Xanthine + NADH + H+ (R01768, EC 1.17.1.4). Catalysed by xanthine dehydrogenase small subunit: xdhA (DK63_1915); xanthine dehydrogenase large subunit: xdhB (DK63_1916).
Step 7: Xanthine => Urate. Xanthine + NAD+ + H2O <=> Urate + NADH + H+ (R02103, EC 1.17.1.4). Catalysed by xanthine dehydrogenase small subunit: xdhA; xanthine dehydrogenase large subunit: xdhB.

## Adenine ribonucleotide biosynthesis, IMP => ADP,ATP (module M00049, complete in this genome)
Step 1: IMP => N6-(1,2-Dicarboxyethyl)-AMP. GTP + IMP + L-Aspartate <=> GDP + Orthophosphate + N6-(1,2-Dicarboxyethyl)-AMP (R01135, EC 6.3.4.4). Catalysed by adenylosuccinate synthase: purA (DK63_1083).
Step 2: N6-(1,2-Dicarboxyethyl)-AMP => AMP. N6-(1,2-Dicarboxyethyl)-AMP <=> Fumarate + AMP (R01083, EC 4.3.2.2). Catalysed by adenylosuccinate lyase: purB (DK63_297).
Step 3: AMP <=> ADP. ATP + AMP <=> 2 ADP (R00127, EC 2.7.4.3). Catalysed by adenylate kinase: DK63_180, DK63_644.
Step 4: ADP <=> ATP. ATP + NDP <=> ADP + Nucleoside triphosphate (R00331, EC 2.7.4.6). Catalysed by nucleoside-diphosphate kinase: DK63_149.

## Guanine ribonucleotide degradation, GMP => Urate (module M00959, complete in this genome)
Step 1: GMP => Guanosine. GMP + H2O <=> Guanosine + Orthophosphate (R01227, EC 3.1.3.5). Catalysed by 5'/3'-nucleotidase: surE.
Step 2: Guanosine <=> Guanine. Guanosine + Orthophosphate <=> Guanine + alpha-D-Ribose 1-phosphate (R02147, EC 2.4.2.1). Catalysed by purine-nucleoside/S-methyl-5'-thioadenosine phosphorylase / adenosine deaminase: DK63_936.
Step 3: Guanine => Xanthine. Guanine + H2O <=> Xanthine + Ammonia (R01676, EC 3.5.4.3). Catalysed by guanine deaminase: guaD (DK63_1920).
Step 4: Xanthine => Urate. Reaction R02103 (xdhA, xdhB), as in step 7 of module M00958.

## Further reactions
- AMP => Adenine. AMP + H2O <=> Adenine + D-Ribose 5-phosphate (R00182, EC 3.2.2.4). Catalysed by AMP nucleosidase: amn (DK63_85).
- Adenine <=> AMP. AMP + Diphosphate <=> Adenine + 5-Phospho-alpha-D-ribose 1-diphosphate (R00190, EC 2.4.2.7). Catalysed by adenine phosphoribosyltransferase: apt (DK63_946).
- Adenine => Hypoxanthine. Adenine + H2O <=> Hypoxanthine + Ammonia (R01244, EC 3.5.4.2). Catalysed by adenine deaminase: ade (DK63_2619).
- Hypoxanthine => IMP. IMP + Diphosphate <=> Hypoxanthine + 5-Phospho-alpha-D-ribose 1-diphosphate (R01132, EC 2.4.2.8). Catalysed by hypoxanthine phosphoribosyltransferase: hpt (DK63_1350).
- dGTP => Deoxyguanosine. dGTP + H2O <=> Deoxyguanosine + Triphosphate (R01856, EC 3.1.5.1). Catalysed by dGTPase: dgt (DK63_322).
- dGMP => Deoxyguanosine. dGMP + H2O <=> Deoxyguanosine + Orthophosphate (R01968, EC 3.1.3.5, 3.1.3.89). Catalysed by 5'/3'-nucleotidase: surE; 5'-nucleotidase: DK63_122.
- Guanine => GMP. GMP + Diphosphate <=> Guanine + 5-Phospho-alpha-D-ribose 1-diphosphate (R01229, EC 2.4.2.22, 2.4.2.8). Catalysed by hypoxanthine phosphoribosyltransferase: hpt; xanthine phosphoribosyltransferase: DK63_482.
- dGMP <=> dGDP. ATP + dGMP <=> ADP + dGDP (R02090, EC 2.7.4.8). Catalysed by guanylate kinase: gmk.
- Uracil => UMP. UMP + Diphosphate <=> Uracil + 5-Phospho-alpha-D-ribose 1-diphosphate (R00966, EC 2.4.2.9). Catalysed by uracil phosphoribosyltransferase: upp (DK63_3010).
- UMP => Uridine. UMP + H2O <=> Uridine + Orthophosphate (R00963, EC 3.1.3.5). Catalysed by 5'/3'-nucleotidase: surE.
- CMP => Cytidine. CMP + H2O <=> Cytidine + Orthophosphate (R00511, EC 3.1.3.5). Catalysed by 5'/3'-nucleotidase: surE.
- CMP <=> CDP. ATP + CMP <=> ADP + CDP (R00512, EC 2.7.4.25). Catalysed by CMP/dCMP kinase: cmk (DK63_1573).
- dUMP => dUDP. ATP + dUMP <=> ADP + dUDP (R02098, EC 2.7.4.9). Catalysed by dTMP kinase: tmk.
- dUMP => Deoxyuridine. dUMP + H2O <=> Deoxyuridine + Orthophosphate (R02102, EC 3.1.3.5, 3.1.3.89). Catalysed by 5'/3'-nucleotidase: surE; 5'-nucleotidase: DK63_122.
- dCMP => Deoxycytidine. dCMP + H2O <=> Deoxycytidine + Orthophosphate (R01664, EC 3.1.3.5, 3.1.3.89). Catalysed by 5'/3'-nucleotidase: surE; 5'-nucleotidase: DK63_122.
- dCMP <=> dCDP. ATP + dCMP <=> ADP + dCDP (R01665, EC 2.7.4.25). Catalysed by CMP/dCMP kinase: cmk.
- dCTP => dUTP. dCTP + H2O <=> dUTP + Ammonia (R02325, EC 3.5.4.13). Catalysed by dCTP deaminase: DK63_1875.
- dTMP => Thymidine. dTMP + H2O <=> Thymidine + Orthophosphate (R01569, EC 3.1.3.5, 3.1.3.89). Catalysed by 5'/3'-nucleotidase: surE; 5'-nucleotidase: DK63_122.
- dTTP => dTMP. dTTP + H2O <=> dTMP + Diphosphate (R11323, EC 3.6.1.9, 3.6.1.-). Catalysed by nucleoside triphosphate diphosphatase: DK63_502; nucleoside triphosphate pyrophosphatase: maf (DK63_1435), maf (DK63_1818).
- Adenosine <=> Adenine. Adenosine + Orthophosphate <=> Adenine + alpha-D-Ribose 1-phosphate (R01561, EC 2.4.2.1). Catalysed by purine-nucleoside/S-methyl-5'-thioadenosine phosphorylase / adenosine deaminase: DK63_936.
- Xanthine => Xanthosine 5'-phosphate. Xanthosine 5'-phosphate + Diphosphate <=> Xanthine + 5-Phospho-alpha-D-ribose 1-diphosphate (R02142, EC 2.4.2.22, 2.4.2.8). Catalysed by hypoxanthine phosphoribosyltransferase: hpt; xanthine phosphoribosyltransferase: DK63_482.
- Xanthosine 5'-phosphate => Xanthosine. Xanthosine 5'-phosphate + H2O <=> Xanthosine + Orthophosphate (R02719, EC 3.1.3.5). Catalysed by 5'/3'-nucleotidase: surE.
- ATP => AMP. ATP + H2O <=> AMP + Diphosphate (R00087, EC 3.6.1.9). Catalysed by nucleoside triphosphate diphosphatase: DK63_502.
- GTP => GMP. GTP + H2O <=> GMP + Diphosphate (R00426, EC 3.6.1.9). Catalysed by nucleoside triphosphate diphosphatase: DK63_502.
- UTP => UMP. UTP + H2O <=> UMP + Diphosphate (R00662, EC 3.6.1.9, 3.6.1.-). Catalysed by nucleoside triphosphate diphosphatase: DK63_502; nucleoside triphosphate pyrophosphatase: maf.
- CTP => CMP. CTP + H2O <=> CMP + Diphosphate (R00515, EC 3.6.1.9, 3.6.1.-). Catalysed by nucleoside triphosphate diphosphatase: DK63_502; nucleoside triphosphate pyrophosphatase: maf.
- XTP => Xanthosine 5'-phosphate. XTP + H2O <=> Xanthosine 5'-phosphate + Diphosphate (R02720, EC 3.6.1.66). Catalysed by XTP/dITP diphosphohydrolase: rdgB (DK63_1713).
- dIDP <=> dITP. ATP + dIDP <=> ADP + dITP (R03530, EC 2.7.4.6). Catalysed by nucleoside-diphosphate kinase: DK63_149.
- dITP => 2'-Deoxyinosine 5'-phosphate. dITP + H2O <=> 2'-Deoxyinosine 5'-phosphate + Diphosphate (R03531, EC 3.6.1.66). Catalysed by XTP/dITP diphosphohydrolase: rdgB.
- 2'-Deoxyinosine 5'-phosphate => Deoxyinosine. 2'-Deoxyinosine 5'-phosphate + H2O <=> Deoxyinosine + Orthophosphate (R12958, EC 3.1.3.5, 3.1.3.89). Catalysed by 5'/3'-nucleotidase: surE; 5'-nucleotidase: DK63_122.
- IDP <=> ITP. ATP + IDP <=> ADP + ITP (R00722, EC 2.7.4.6). Catalysed by nucleoside-diphosphate kinase: DK63_149.
- dAMP <=> dADP. ATP + dAMP <=> ADP + dADP (R01547, EC 2.7.4.3). Catalysed by adenylate kinase: DK63_180, DK63_644.
- dAMP => Deoxyadenosine. dAMP + H2O <=> Deoxyadenosine + Orthophosphate (R02088, EC 3.1.3.5, 3.1.3.89). Catalysed by 5'/3'-nucleotidase: surE; 5'-nucleotidase: DK63_122.

## Modules complete in this genome
- Adenine ribonucleotide biosynthesis, IMP => ADP,ATP (M00049)
- Guanine ribonucleotide biosynthesis, IMP => GDP,GTP (M00050)
- Pyrimidine ribonucleotide biosynthesis, UMP => UDP/UTP,CDP/CTP (M00052)
- Deoxyribonucleotide biosynthesis, ADP/GDP/CDP/UDP => dATP/dGTP/dCTP/dUTP (M00053)
- Pyrimidine deoxyribonucleotide biosynthesis, UDP => dTTP (M00938)
- Guanine ribonucleotide degradation, GMP => Urate (M00959)
- Adenine ribonucleotide degradation, AMP => Urate (M00958)
